Peptidoglycan biosynthesis in Blattabacterium sp. (Cryptocercus punctulatus) str. Cpu
Subsystem of KBase model GCF_000236405.1, a genome-scale metabolic model of Blattabacterium sp. (Cryptocercus punctulatus) str. Cpu. It holds 5 reactions and 3 genes.
The model file names no subsystems; reactions are grouped by the subsystem or pathway that their identifiers have in BiGG, VMH, KEGG or MetaCyc, so a group may be only a fragment of its pathway.

1. Undecaprenyl-diphosphate phosphohydrolase, EC 3.6.1.27
   H2O + Bactoprenyl diphosphate → Phosphate + 2 H+ + Undecaprenylphosphate  (cytosol)
   Genes: BLBCPU_RS01700

2. UDPMurAc(oyl-L-Ala-D-gamma-Glu-L-Lys-D-Ala-D-Ala):undecaprenyl-phosphate phospho-N-acetylmuramoyl-pentapeptide-transferase, EC 2.7.8.13
   Undecaprenylphosphate + UDPMurAc(oyl-L-Ala-D-gamma-Glu-L-Lys-D-Ala-D-Ala) ⇌ UMP + MurAc(oyl-L-Ala-D-gamma-Glu-L-Lys-D-Ala-D-Ala)-diphospho- undecaprenol  (cytosol)
   Genes: BLBCPU_RS01825

3. UDP-N-acetylmuramoyl-L-alanyl-gamma-D-glutamyl-meso-2,6-diaminopimeloyl-D-alanyl-D-alanine:undecaprenyl-phosphate phospho-N-acetylmuramoyl-pentapeptide-transferase, EC 2.7.8.13
   Undecaprenylphosphate + UDP-N-acetylmuramoyl-L-alanyl-D-glutamyl-6-carboxy-L-lysyl-D-alanyl- D-alanine ⇌ UMP + Undecaprenyl-diphospho-N-acetylmuramoyl-L-alanyl-D-glutamyl-meso-2-6-diaminopimeloyl-D-alanyl-D-alanine  (cytosol)
   Genes: BLBCPU_RS01825

4. UDP-N-acetyl-D-glucosamine:undecaprenyl-diphospho-N-acetylmuramoyl-L-alanyl-gamma-D-glutamyl-meso-2,6-diaminopimeloyl-D-alanyl-D-alanine 4-beta-N-acetylglucosaminlytransferase, EC 2.4.1.227
   UDP-N-acetylglucosamine + Undecaprenyl-diphospho-N-acetylmuramoyl-L-alanyl-D-glutamyl-meso-2-6-diaminopimeloyl-D-alanyl-D-alanine ⇌ UDP + Undecaprenyl-diphospho-N-acetylmuramoyl--N-acetylglucosamine-L-ala-D-glu-meso-2-6-diaminopimeloyl-D-ala-D-ala  (cytosol)
   Genes: BLBCPU_RS01810

5. UDP-N-acetyl-D-glucosamine:N-acetyl-alpha-D-muramyl(oyl-L-Ala-gamma-D-Glu-L-Lys-D-Ala-D-Ala)-diphosphoundecaprenol 4-beta-N-acetylglucosaminlytransferase, EC 2.4.1.227
   UDP-N-acetylglucosamine + MurAc(oyl-L-Ala-D-gamma-Glu-L-Lys-D-Ala-D-Ala)-diphospho- undecaprenol ⇌ UDP + Undecaprenyl-diphospho-N-acetylmuramoyl-(N-acetylglucosamine)-L-alanyl-gamma-D-glutamyl-L-lysyl-D-alanyl-D-alanine  (cytosol)
   Genes: BLBCPU_RS01810

Genes: BLBCPU_RS01810, BLBCPU_RS01825, BLBCPU_RS01700